mergedModel (LewisLabUCSD/celegans_reconciliation): phospholipases
Organism: Caenorhabditis elegans
7 reactions and 18 genes.

reaction | equation | compartment | EC | gene rule | PMID
Phospholipase A1 | H2O + Phosphatidylcholine -> 1-lysophosphatidylcholine + R total | cytosol | - | - | -
Phospholipase C | H2O + Phosphatidylcholine -> Choline phosphate + 1,2-diacylglycerol | mitochondrion | - | plc-3 [WBGene00004038] | -
Phospholipase C | H2O + Phosphatidylcholine -> Choline phosphate + 1,2-diacylglycerol | nucleus | - | (plc-1 [WBGene00004036]) or (plc-2 [WBGene00004037]) or (plc-4 [WBGene00004039]) or (plc-3 [WBGene00004038]) | -
Phospholipase C | H2O + Phosphatidylcholine -> Choline phosphate + 1,2-diacylglycerol | cytosol | - | (plc-2 [WBGene00004037]) or (plc-4 [WBGene00004039]) | -
Phospholipase A2 | H2O + Phosphatidylcholine -> 1-acyl-2-lyso-glycerophosphocholine + R total | cytosol | - | (ipla-3 [WBGene00012319]) or (plag-15 [WBGene00010872]) or (H23N18.5 [WBGene00019236]) or (B0478.3 [WBGene00015202]) or (C31H1.5 [WBGene00016288]) or (Y69A2AL.2 [WBGene00044468]) or (T21D12.7 [WBGene00020648]) or (F44B9.10 [WBGene00018411]) or (C07E3.9 [WBGene00007419]) or (F35C11.5 [WBGene00009404]) or (F28A10.7 [WBGene00017875]) or (C03H5.4 [WBGene00015406]) or (Y52B11A.8 [WBGene00013127]) | -
Phospholipase D | H2O + Phosphatidylcholine -> Choline + 1,2-diacyl-sn-glycerol-3-phosphate | nucleus | - | pld-1 [WBGene00004040] | -
Phospholipase D | H2O + Phosphatidylcholine -> Choline + 1,2-diacyl-sn-glycerol-3-phosphate | cytosol | - | pld-1 [WBGene00004040] | -